One subsystem of EMBL GEMs Clostridium baratii str Sullivan, a genome-scale metabolic model of Clostridium baratii str Sullivan: 6 reactions and 7 genes.
The model file names no subsystems; reactions are grouped by the subsystem or pathway that their identifiers have in BiGG, VMH, KEGG or MetaCyc, so a group may be only a fragment of its pathway.

1. Quinon:iron(III) oxidoreductase
   2 Fe3+ [extracellular space] + Ubiquinol [cytosol] => 2 Fe2+ [extracellular space] + 2 H+ [extracellular space] + Ubiquinone [cytosol]

2. NADH dehydrogenase
   3 H+ [cytosol] + NADH [cytosol] + Ubiquinone [cytosol] => NAD+ [cytosol] + 2 H+ [extracellular space] + Ubiquinol [cytosol]
   Genes: WP_039312391.1

3. Ferredoxin NADPH linked hydrogenase
   2 H2 + NADP+ + Ferredoxin (oxidized form 4:2) <=> 3 H+ + NADPH + Ferredoxin (reduced form 4:2)  (cytosol)

4. NAD:FAD oxidoreductase
   FADH2 + 2 NAD+ + Ferredoxin (reduced form 4:2) <=> FAD + 2 NADH + Ferredoxin (oxidized form 4:2)  (cytosol)
   Genes: WP_039313113.1 and WP_039313116.1

5. Rubredoxin oxidoreductase
   NADH + 2 Rubredoxin oxidized => H+ + NAD+ + 2 Rubredoxin reduced  (cytosol)
   Genes: (WP_039310928.1 and WP_039311276.1) or (WP_039310928.1 and rd [WP_070099169_1])

6. Rubredoxin oxygen reductase
   4 H+ + O2 + 4 Rubredoxin reduced => 2 H2O + 4 Rubredoxin oxidized  (cytosol)
   Genes: (WP_039311276.1 and WP_039314548.1) or (WP_039314548.1 and rd [WP_070099169_1])

Genes: WP_039313113.1, WP_039313116.1, WP_039312391.1, WP_039310928.1, WP_039311276.1, rd, WP_039314548.1

Subsystem: Energy Metabolism